Fischerella-sp-NIES-3754 (paromita98/RECONSTRUCTION-OF-GENOME-SCALE-METABOLIC-MODEL): photorespiration III
Organism: an organism or community that the file does not name
6 reactions and 3 genes.

1. ATP:(R)-glycerate 2-phosphotransferase, EC 2.7.1.165
   ATP + Glycerate -> H+ + ADP + 2-Phospho-D-glycerate  (cytosol)
   KEGG R08572; MetaNetX MNXR100329

2. Glycolate oxidase, EC 1.1.99.14
   Glycolate + Ubiquinone-8 -> Glyoxalate + Ubiquinol-8  (cytosol)
   Genes: NZ_AP017305_1_3643637_3644980 and NZ_AP017305_1_4509463_4510716

3. Glycolate:(FAD) 2-oxidoreductase, EC 1.1.99.14
   H+ + FAD + Glycolate -> Glyoxalate + FADH2  (cytosol)
   Genes: NZ_AP017305_1_3643637_3644980 and NZ_AP017305_1_4509463_4510716

4. Glycolate dehydrogenase (NAD), EC 1.1.99.14
   NAD + Glycolate -> H+ + Glyoxalate + NADH  (cytosol)
   Genes: NZ_AP017305_1_3643637_3644980 and NZ_AP017305_1_4509463_4510716

5. 5,10-Methylenetetrahydrofolate:glycine hydroxymethyltransferase, EC 2.1.2.1
   H2O + Glycine + 5-10-Methylenetetrahydrofolate <-> L-Serine + Tetrahydrofolate  (cytosol)
   Genes: NZ_AP017305_1_3370246_3371526
   KEGG R00945; MetaNetX MNXR100142

6. 5,10-methylenetetrahydromethanopterin:glycine hydroxymethyltransferase, EC 2.1.2.1
   L-Serine + H4MPT -> H2O + Glycine + 5,10-Methylenetetrahydromethanopterin  (cytosol)
   Genes: NZ_AP017305_1_3370246_3371526 Closed in the default model.

Genes: NZ_AP017305_1_3370246_3371526, NZ_AP017305_1_3643637_3644980, NZ_AP017305_1_4509463_4510716